One subsystem of Lactobacillus reuteri strain TMW1.112 (Tjmoutinho/Lactobacillus), a genome-scale metabolic model of Limosilactobacillus reuteri: 3 reactions and 2 genes.
The model file names no subsystems; reactions are grouped by the subsystem or pathway that their identifiers have in BiGG, VMH, KEGG or MetaCyc, so a group may be only a fragment of its pathway.

- H2O + NADP + 5-(2'-Formylethyl)-4,6-dihydroxypicolinate ⇌ NADPH + 2 H+ + 5-(2'-Carboxyethyl)-4,6-dihydroxypicolinate in the cytosol. rxn03366 (EC 1.2.1.-), encoded by 1598__SBML_DOT\SBML_DOT__peg_._836.
- H2O + NAD + 5-(2'-Formylethyl)-4,6-dihydroxypicolinate ⇌ NADH + 2 H+ + 5-(2'-Carboxyethyl)-4,6-dihydroxypicolinate in the cytosol. rxn03365 (EC 1.2.1.-), encoded by 1598__SBML_DOT\SBML_DOT__peg_._836.
- H2O + Indole-3-acetamide → NH3 + Indoleacetate in the cytosol. Indole-3-acetamide amidohydrolase (EC 3.5.1.4), encoded by 1598__SBML_DOT\SBML_DOT__peg_._319.

Genes: 1598__SBML_DOT\SBML_DOT__peg_._836, 1598__SBML_DOT\SBML_DOT__peg_._319

Subsystem: Tryptophan metabolism